Tryptophan metabolism in Fervidobacterium pennivorans (strain DSM 9078 / Ven5)
Subsystem of Path2Models BMID000000141569, a genome-scale metabolic model of Fervidobacterium pennivorans (strain DSM 9078 / Ven5). It holds 2 reactions and 3 genes.
The model assigns no subsystems; reactions are grouped by the KEGG pathway of their KEGG reaction, so a group may be only a fragment of its pathway. Arrows are two-way because the pipeline did not curate directions.

- CoA + acetoacetyl-CoA(4-) <-> 2 acetyl-CoA(4-) in the intracellular. Acetyl-CoA:acetyl-CoA C-acetyltransferase (EC 2.3.1.16, 2.3.1.9), encoded by Ferpe_0219. KEGG R00238.
- H2O + indole-3-acetamide <-> NH4(+) + indole-3-acetate in the intracellular. Indole-3-acetamide amidohydrolase (EC 3.5.1.4), encoded by Ferpe_0150 or Ferpe_0733. KEGG R03096.

Genes: Ferpe_0219, Ferpe_0150, Ferpe_0733